Serratia_liquefaciens_S38_bc38__testmultiplegenomes_RAST_fbamodel_SEED_model (TheMEMOLab/SalmonMicrobialGenomeAtlas_SMGA): Porphyrin and chlorophyll metabolism
Organism: Serratia liquefaciens
23 reactions and 16 genes.
The model file names no subsystems; reactions are grouped by the subsystem or pathway that their identifiers have in BiGG, VMH, KEGG or MetaCyc, so a group may be only a fragment of its pathway.

- 4 H+ + UroporphyrinogenI -> 4 CO2 + CoproporphyrinogenI in the cytosol_0. Uroporphyrinogen I carboxy-lyase (EC 4.1.1.37), encoded by Serratia_liquefaciens_S38_bc38__testmultiplegenomes.RAST.CDS.2732.
- 2 5-Aminolevulinate -> 2 H2O + H+ + Porphobilinogen in the cytosol_0. 5 aminolevulinate hydro lyase adding 5 aminolevulinate and cyclizing porphobilinogen forming (EC 4.2.1.24), encoded by Serratia_liquefaciens_S38_bc38__testmultiplegenomes.RAST.CDS.2770.
- H2O + 4 Porphobilinogen -> 4 NH3 + Hydroxymethylbilane in the cytosol_0. porphobilinogen 4 2 carboxyethyl 3 carboxymethylpyrrol 2 ylmethyltransferase hydrolysing (EC 2.5.1.61, 4.3.1.8), encoded by Serratia_liquefaciens_S38_bc38__testmultiplegenomes.RAST.CDS.2856.
- Hydroxymethylbilane <-> H2O + UroporphyrinogenIII in the cytosol_0. Hydroxymethylbilane hydro-lyase(cyclizing) (EC 4.2.1.75), encoded by Serratia_liquefaciens_S38_bc38__testmultiplegenomes.RAST.CDS.2857.
- 4 H+ + UroporphyrinogenIII -> 4 CO2 + CoproporphyrinogenIII in the cytosol_0. Uroporphyrinogen-III carboxy-lyase (EC 4.1.1.37), encoded by Serratia_liquefaciens_S38_bc38__testmultiplegenomes.RAST.CDS.2732.
- 2 S-Adenosyl-L-methionine + CoproporphyrinogenIII -> 2 CO2 + 2 L-Methionine + ProtoporphyrinogenIX + 2 5'-Deoxyadenosine in the cytosol_0. coproporphyrinogen III S adenosyl L methionine oxidoreductasedecarboxylating (EC 1.3.98.3, 1.3.99.22), encoded by Serratia_liquefaciens_S38_bc38__testmultiplegenomes.RAST.CDS.3066.
- O2 + 2 H+ + CoproporphyrinogenIII -> 2 H2O + 2 CO2 + ProtoporphyrinogenIX in the cytosol_0. Coproporphyrinogen:oxygen oxidoreductase(decarboxylating) (EC 1.3.3.3), encoded by Serratia_liquefaciens_S38_bc38__testmultiplegenomes.RAST.CDS.4400.
- NAD + Precorrin 2 <-> NADH + 2 H+ + Sirohydrochlorin in the cytosol_0. S-Adenosyl-L-methionine:uroporphyrin-III C-methyltransferase (EC 1.3.1.76), encoded by Serratia_liquefaciens_S38_bc38__testmultiplegenomes.RAST.CDS.2252 or Serratia_liquefaciens_S38_bc38__testmultiplegenomes.RAST.CDS.3345.
- 2 H+ + Siroheme <-> Sirohydrochlorin + Fe2+ in the cytosol_0. S-Adenosyl-L-methionine:uroporphyrin-III C-methyltransferase (EC 4.99.1.4), encoded by Serratia_liquefaciens_S38_bc38__testmultiplegenomes.RAST.CDS.3345 or Serratia_liquefaciens_S38_bc38__testmultiplegenomes.RAST.CDS.2252.
- Protoporphyrin + Fe2+ <-> Heme + 2 H+ in the cytosol_0. protoheme ferro lyase protoporphyrin forming (EC 4.99.1.1), encoded by Serratia_liquefaciens_S38_bc38__testmultiplegenomes.RAST.CDS.5026 or Serratia_liquefaciens_S38_bc38__testmultiplegenomes.RAST.CDS.1936.
- H2O + Heme + Farnesyldiphosphate -> PPi + H+ + hemeO in the cytosol_0. protoheme IX farnesyltransferase (EC 2.5.1.-), encoded by Serratia_liquefaciens_S38_bc38__testmultiplegenomes.RAST.CDS.2001.
- O2 + 4 H+ + 4 Fe2+ -> 2 H2O + 4 fe3 in the cytosol_0. Fe(II):oxygen oxidoreductase (EC 1.16.3.1), encoded by Serratia_liquefaciens_S38_bc38__testmultiplegenomes.RAST.CDS.3390.
- 5-Aminolevulinate <-> L-Glutamate1-semialdehyde in the cytosol_0. (S)-4-Amino-5-oxopentanoate 4,5-aminomutase (EC 5.4.3.8), encoded by Serratia_liquefaciens_S38_bc38__testmultiplegenomes.RAST.CDS.2285.
- FMNH2 + 2 Cob(II)yrinate diamide <-> FMN + 3 H+ + 2 Cob(I)yrinate diamide in the cytosol_0. cob(II)yrinic acid-a,c-diamide:FMN oxidoreductase (EC 1.16.8.1), encoded by Serratia_liquefaciens_S38_bc38__testmultiplegenomes.RAST.CDS.2435.
- ATP + H+ + Cob(I)yrinate diamide -> Triphosphate + Adenosyl cobyrinate diamide in the cytosol_0. ATP:cob(I)yrinic acid-a,c-diamide Cobeta-adenosyltransferase (EC 2.5.1.17), encoded by Serratia_liquefaciens_S38_bc38__testmultiplegenomes.RAST.CDS.205.
- ATP + H+ + Cobinamide -> Triphosphate + Adenosyl cobinamide in the cytosol_0. ATP:cobinamide Cobeta-adenosyltransferase (EC 2.5.1.17), encoded by Serratia_liquefaciens_S38_bc38__testmultiplegenomes.RAST.CDS.205.
- ATP + Adenosyl cobinamide -> ADP + H+ + Adenosyl cobinamide phosphate in the cytosol_0. Adenosyl cobinamide kinase (EC 2.7.1.156), encoded by Serratia_liquefaciens_S38_bc38__testmultiplegenomes.RAST.CDS.1028.
- Adenosyl cobinamide phosphate + GTP -> H+ + Adenosylcobinamide-GDP + PPi in the cytosol_0. Adenosyl cobinamide phosphate guanyltransferase (EC 2.7.7.62), encoded by unknown gene.
- Adenosylcobinamide-GDP + alpha-Ribazole -> H+ + Calomide + GMP in the cytosol_0. Adenosylcobalamin 5'-phosphate synthase (EC 2.7.8.26), encoded by unknown gene.
- GTP + Adenosyl cobinamide -> GDP + H+ + Adenosyl cobinamide phosphate in the cytosol_0. rxn04413 (EC 2.7.1.156), encoded by Serratia_liquefaciens_S38_bc38__testmultiplegenomes.RAST.CDS.1028.
- ATP + Cbl -> Calomide + Triphosphate in the cytosol_0. ATP:cob(I)alamin Co-beta-adenosyltransferase (EC 2.5.1.17), encoded by Serratia_liquefaciens_S38_bc38__testmultiplegenomes.RAST.CDS.205.
- Dimethylbenzimidazole + Nicotinate ribonucleotide -> alpha-Ribazole 5'-phosphate + H+ + Niacin in the cytosol_0. Nicotinate nucleotide dimethylbenzimidazole phospho D ribosyltransferase (EC 2.4.2.21), encoded by unknown gene.
- alpha-Ribazole 5'-phosphate + H2O -> Phosphate + alpha-Ribazole in the cytosol_0. alpha-ribazole 5-phosphate phosphatase (EC 3.1.3.73), encoded by unknown gene.